EMBL GEMs Alistipes putredinis DSM 17216: Glycolysis / Gluconeogenesis
Organism: Alistipes putredinis DSM 17216
16 reactions and 19 genes.
The model file names no subsystems; reactions are grouped by the subsystem or pathway that their identifiers have in BiGG, VMH, KEGG or MetaCyc, so a group may be only a fragment of its pathway.

reaction | equation | compartment | EC | gene rule | PMID
ALCD2y: Alcohol dehydrogenase (ethanol, NADP) | Ethanol + NADP+ ⇌ Acetaldehyde + H+ + NADPH | cytosol | 1.1.1.1, 1.1.1.184, 1.1.1.2 | WP_081443378.1 | -
ENO: Enolase | D-Glycerate 2-phosphate ⇌ H2O + Phosphoenolpyruvate | cytosol | 4.2.1.11 | eno | -
PYK: Pyruvate kinase | ADP + H+ + Phosphoenolpyruvate → ATP + Pyruvate | cytosol | 2.7.1.40 | pyk or fabF | -
G6PI3: Glucose 6 phosphate isomerase | Beta D glucose 6 phosphate ⇌ D-Fructose 6-phosphate | cytosol | 5.3.1.9 | - | -
PFK: Phosphofructokinase | ATP + D-Fructose 6-phosphate → ADP + D-Fructose 1,6-bisphosphate + H+ | cytosol | 2.7.1.11 | pfkA | -
FBA: Fructose-bisphosphate aldolase | D-Fructose 1,6-bisphosphate ⇌ Dihydroxyacetone phosphate + Glyceraldehyde 3-phosphate | cytosol | 4.1.2.13 | ALIPUT_RS09615 | -
TPI: Triose-phosphate isomerase | Dihydroxyacetone phosphate ⇌ Glyceraldehyde 3-phosphate | cytosol | 5.3.1.1 | ALIPUT_RS02815 or tpiA | -
GAPD: Glyceraldehyde-3-phosphate dehydrogenase | Glyceraldehyde 3-phosphate + NAD+ + Phosphate ⇌ 3-Phospho-D-glyceroyl phosphate + H+ + NADH | cytosol | 1.2.1.59 | gap | -
PGK: Phosphoglycerate kinase | 3-Phospho-D-glycerate + ATP ⇌ 3-Phospho-D-glyceroyl phosphate + ADP | cytosol | 2.7.2.3 | ALIPUT_RS02815 | -
FBP: Fructose-bisphosphatase | D-Fructose 1,6-bisphosphate + H2O → D-Fructose 6-phosphate + Phosphate | cytosol | 3.1.3.11 | ALIPUT_RS10445 | -
PFK_ppi: Phosphofructokinase (ppi-dependent | D-Fructose 6-phosphate + Diphosphate → D-Fructose 1,6-bisphosphate + H+ + Phosphate | cytosol | 2.7.1.90 | WP_004327847.1 | -
PGI: Glucose-6-phosphate isomerase | D-Glucose 6-phosphate ⇌ D-Fructose 6-phosphate | cytosol | 5.3.1.9 | ALIPUT_RS11220 | -
GCCc: Glycine-cleavage complex | NAD+ + Dihydrolipolprotein → H+ + NADH + Lipoylprotein | cytosol | 1.8.1.4 | - | -
GLCP: Glycogen phosphorylase | Glycogen + Phosphate → D-Glucose 1-phosphate | cytosol | - | glgP or WP_081443369.1 | -
HEX1: Hexokinase (D-glucose:ATP) | ATP + D-Glucose → ADP + D-Glucose 6-phosphate + H+ | cytosol | 2.7.1.2 | ALIPUT_RS00415 or ALIPUT_RS03570 | -
PGM: Phosphoglycerate mutase | D-Glycerate 2-phosphate ⇌ 3-Phospho-D-glycerate | cytosol | 5.4.2.12 | gpmA or ALIPUT_RS11575 or gpmI | -

Genes: WP_081443378.1, eno, ALIPUT_RS09615, ALIPUT_RS10445, gap, glgP, WP_081443369.1, ALIPUT_RS00415, ALIPUT_RS03570, pfkA, WP_004327847.1, ALIPUT_RS11220, ALIPUT_RS02815, gpmA, ALIPUT_RS11575, gpmI, pyk, fabF, tpiA